One subsystem of 824.5 (emmamglass/PATHGENN), a genome-scale metabolic model of Campylobacter gracilis: 6 reactions and 11 genes.
The model file names no subsystems; reactions are grouped by the subsystem or pathway that their identifiers have in BiGG, VMH, KEGG or MetaCyc, so a group may be only a fragment of its pathway.
The model names genes by KEGG entries, such as tfr:BR63_06570. These are probably homologs, not this organism's own genes.

- CO2 + 3 H+ + Reducedferredoxin ⇌ H2O + CO + Oxidizedferredoxin in the cytosol. carbon-monoxide,water:ferredoxin oxidoreductase (EC 1.2.7.4), encoded by tfr:BR63_06570 or dto:TOL2_C04240 or mmx:MmarC6_1172 or cgra:CGRAC_1999.
- NADP + Formate → NADPH + CO2 in the cytosol. Formate dehydrogenase (NADP+) (EC 1.17.1.10, 1.2.1.43), encoded by des:DSOUD_3426 or dae:Dtox_3503 or chy:CHY_0733.
- H4MPT + L-Serine ⇌ 5,10-Methylenetetrahydromethanopterin + H2O + Glycine in the cytosol. 5,10-methylenetetrahydromethanopterin:glycine hydroxymethyltransferase (EC 2.1.2.-, 2.1.2.1), encoded by cgra:CGRAC_1853.
- Coenzyme F420 + H+ + H2 ⇌ Reduced coenzyme F420 in the cytosol. Hydrogen:Coenzyme F420 Oxidoreductase (EC 1.12.98.1), encoded by cgeo:CGEO_1581.
- Glycerone-phosphate + Glyceraldehyde3-phosphate ⇌ D-fructose-1,6-bisphosphate in the cytosol. Fructose-Bisphosphate Aldolase, Putative (EC 4.1.2.13), encoded by cgra:CGRAC_0927.
- D-fructose-1,6-bisphosphate + H2O ⇌ Phosphate + D-fructose-6-phosphate in the cytosol. Fructose-1,6-Bisphosphatase, Putative / D-Fructose-1,6-Bisphosphate 1-Phosphohydrolase, Putative / Fbpase, Putative (EC 3.1.3.11), encoded by cgra:CGRAC_0758.

Genes: tfr:BR63_06570, dto:TOL2_C04240, mmx:MmarC6_1172, cgra:CGRAC_1999, des:DSOUD_3426, dae:Dtox_3503, chy:CHY_0733, cgra:CGRAC_0758, cgra:CGRAC_1853, cgeo:CGEO_1581, cgra:CGRAC_0927

Subsystem: Methane metabolism